One subsystem of Lreu_LR17 (Lactobacillus_reuteri_MM41A_GEM), a genome-scale metabolic model of Limosilactobacillus reuteri: 25 reactions and 38 genes.
The model file names no subsystems; reactions are grouped by the subsystem or pathway that their identifiers have in BiGG, VMH, KEGG or MetaCyc, so a group may be only a fragment of its pathway.

1. Phosphoribosylaminoimidazole carboxylase (mutase rxn), EC 5.4.99.18
   5-amino-1-(5-phospho-D-ribosyl)imidazole-4-carboxylate ⇌ 5-phosphoribosyl-5-carboxyaminoimidazole  (cytosol)
   Genes: DKZ25_06455
   Rhea 13193, 13194; KEGG R07405; MetaNetX MNXR95645

2. Aspartate carbamoyltransferase, EC 2.1.3.2
   L-Aspartate + Carbamoyl phosphate → N-Carbamoyl-L-aspartate + H+ + Phosphate  (cytosol)
   Genes: (b4244_missing and DKZ25_06400) or DKZ25_06400
   Rhea 20013, 20014; KEGG R01397; MetaNetX MNXR96080

3. Dihydroorotase, EC 3.5.2.3
   (S)-Dihydroorotate + H2O ⇌ N-Carbamoyl-L-aspartate + H+  (cytosol)
   Genes: DKZ25_06405
   Rhea 24296, 24297; KEGG R01993; MetaNetX MNXR97428

4. CTP synthase (glutamine), EC 6.3.4.2
   ATP + L-Glutamine + H2O + UTP → ADP + CTP + L-Glutamate + 2 H+ + Phosphate  (cytosol)
   Genes: DKZ25_10575 or DKZ25_08515
   Rhea 26426, 26427; KEGG R00573; MetaNetX MNXR96945

5. Dihydoorotic acid dehydrogenase  irreversible, EC 1.3.99.11
   (S)-Dihydroorotate + O2 ⇌ Hydrogen peroxide + Orotate  (cytosol)
   Genes: (LLMG_RS05610_missing and DKZ25_06410) or LLMG_RS04850_missing
   Rhea 15441, 15442; MetaNetX MNXR97426

6. Orotate phosphoribosyltransferase, EC 2.4.2.10
   Orotidine 5'-phosphate + Diphosphate ⇌ Orotate + 5-Phospho-alpha-D-ribose 1-diphosphate  (cytosol)
   Genes: DKZ25_06420
   Rhea 10380, 10381; KEGG R01870; MetaNetX MNXR102231

7. Glutamine phosphoribosyldiphosphate amidotransferase, EC 2.4.2.14
   L-Glutamine + H2O + 5-Phospho-alpha-D-ribose 1-diphosphate → L-Glutamate + Diphosphate + 5-Phospho-beta-D-ribosylamine  (cytosol)
   Genes: DKZ25_06490
   Rhea 14905, 14906; KEGG R01072; MetaNetX MNXR100287

8. Phosphoribosylglycinamide synthase, EC 6.3.4.13
   ATP + Glycine + 5-Phospho-beta-D-ribosylamine → ADP + N1-(5-Phospho-D-ribosyl)glycinamide + H+ + Phosphate  (cytosol)
   Genes: DKZ25_06510
   KEGG R04144; MetaNetX MNXR103139

9. Phosphoribosylglycinamide formyltransferase, EC 2.1.2.2
   10-Formyltetrahydrofolate + N1-(5-Phospho-D-ribosyl)glycinamide ⇌ N2-Formyl-N1-(5-phospho-D-ribosyl)glycinamide + H+ + 5,6,7,8-Tetrahydrofolate  (cytosol)
   Genes: DKZ25_06500
   Rhea 15053, 15054; KEGG R04325; MetaNetX MNXR99623

10. phosphoribosylformylglycinamidine synthase, EC 6.3.5.3
   ATP + N2-Formyl-N1-(5-phospho-D-ribosyl)glycinamide + L-Glutamine + H2O → ADP + 2-(Formamido)-N1-(5-phospho-D-ribosyl)acetamidine + L-Glutamate + 2 H+ + Phosphate  (cytosol)
   Genes: DKZ25_06485 and DKZ25_06480 and lp_2726_missing

11. Phosphoribosylaminoimidazole synthetase, EC 6.3.3.1
   ATP + 2-(Formamido)-N1-(5-phospho-D-ribosyl)acetamidine → ADP + 5-amino-1-(5-phospho-D-ribosyl)imidazole + H+ + Phosphate  (cytosol)
   Genes: DKZ25_06495
   Rhea 23032, 23033; MetaNetX MNXR103157

12. Phosphoribosylaminoimidazole carboxylase, EC 6.3.4.18
   5-amino-1-(5-phospho-D-ribosyl)imidazole + ATP + Bicarbonate → 5-phosphoribosyl-5-carboxyaminoimidazole + ADP + H+ + Phosphate  (cytosol)
   Genes: DKZ25_06460
   Rhea 19317, 19318; MetaNetX MNXR95644

13. Phosphoribosylaminoimidazolecarboxamide formyltransferase, EC 2.1.2.3
   10-Formyltetrahydrofolate + 5-Amino-1-(5-Phospho-D-ribosyl)imidazole-4-carboxamide ⇌ 5-Formamido-1-(5-phospho-D-ribosyl)imidazole-4-carboxamide + 5,6,7,8-Tetrahydrofolate  (cytosol)
   Genes: DKZ25_06505
   Rhea 22192, 22193; KEGG R04560; MetaNetX MNXR95639

14. IMP cyclohydrolase, EC 2.1.2.3, 3.5.4.10
   H2O + IMP ⇌ 5-Formamido-1-(5-phospho-D-ribosyl)imidazole-4-carboxamide  (cytosol)
   Genes: DKZ25_06505
   Rhea 18445, 18446; KEGG R01127; MetaNetX MNXR100783

15. Orotidine-5'-phosphate decarboxylase, EC 4.1.1.23
   H+ + Orotidine 5'-phosphate → CO2 + UMP  (cytosol)
   Genes: DKZ25_06415
   Rhea 11596, 11597; KEGG R00965; MetaNetX MNXR102190

16. Phosphoribosylaminoimidazolesuccinocarboxamide synthase, EC 6.3.2.6
   5-amino-1-(5-phospho-D-ribosyl)imidazole-4-carboxylate + L-Aspartate + ATP ⇌ (S)-2-[5-Amino-1-(5-phospho-D-ribosyl)imidazole-4-carboxamido]succinate + ADP + H+ + Phosphate  (cytosol)
   Genes: DKZ25_06470
   MetaNetX MNXR103158

17. Adenylosuccinate lyase, EC 4.3.2.2
   (S)-2-[5-Amino-1-(5-phospho-D-ribosyl)imidazole-4-carboxamido]succinate → 5-Amino-1-(5-Phospho-D-ribosyl)imidazole-4-carboxamide + Fumarate  (cytosol)
   Genes: DKZ25_06465
   MetaNetX MNXR95494

18. YUMP synthetase
   Alpha-D-Ribose 5-phosphate + Uracil ⇌ H2O + Pseudouridine 5 phosphate  (cytosol)
   Genes: (DKZ25_01765 or DKZ25_07915 or llmg_2518_missing or DKZ25_10095 or DKZ25_09210 or DKZ25_02275 or DKZ25_09300) or (DKZ25_09210 or DKZ25_02275 or DKZ25_01765 or DKZ25_09300 or DKZ25_07190 or lp_1319_missing or DKZ25_07915 or DKZ25_10095)
   MetaNetX MNXR103310

19. Adenylsuccinate lyase, EC 4.3.2.2
   N6-(1,2-Dicarboxyethyl)-AMP → AMP + Fumarate  (cytosol)
   Genes: DKZ25_06465
   Rhea 16853, 16854; KEGG R01083; MetaNetX MNXR95493

20. Adenylosuccinate synthase, EC 6.3.4.4
   L-Aspartate + GTP + IMP → N6-(1,2-Dicarboxyethyl)-AMP + GDP + 2 H+ + Phosphate  (cytosol)
   Genes: DKZ25_06620
   Rhea 15753, 15754; KEGG R01135; MetaNetX MNXR95495

21. Guanylate kinase  GMPdATP, EC 2.7.4.8
   DATP + GMP ⇌ DADP + GDP  (cytosol)
   Genes: DKZ25_01475 or DKZ25_08840
   MetaNetX MNXR100145

22. GMP reductase, EC 1.7.1.7
   GMP + 2 H+ + NADPH → IMP + NADP+ + Ammonium  (cytosol)
   Genes: DKZ25_06615
   Rhea 17185, 17186; KEGG R01134; MetaNetX MNXR100382

23. IMP dehydrogenase, EC 1.1.1.205
   H2O + IMP + NAD+ → H+ + NADH + Xanthosine 5'-phosphate  (cytosol)
   Genes: DKZ25_06370
   Rhea 11708, 11709; KEGG R01130; MetaNetX MNXR100830

24. GMP synthase, EC 6.3.5.2
   ATP + Ammonium + Xanthosine 5'-phosphate → AMP + GMP + 2 H+ + Diphosphate  (cytosol)
   Genes: DKZ25_09855
   Rhea 18301, 18302; KEGG R01230; MetaNetX MNXR100383

25. GMP synthase, EC 6.3.5.2
   ATP + L-Glutamine + H2O + Xanthosine 5'-phosphate → AMP + L-Glutamate + GMP + 2 H+ + Diphosphate  (cytosol)
   Genes: DKZ25_09855 or DKZ25_10640
   Rhea 11680, 11681; KEGG R01231; MetaNetX MNXR100384

Subsystem: Purine and Pyrimidine Biosynthesis